blankName (saracardoso/Metabolic_Models): Beta oxidation of phytanic acid (peroxisomal)
Organism: Homo sapiens
21 reactions and 24 genes.

1. MAR03480, EC 6.2.1.24
   AMP + phytanoyl-CoA + PPi ⇌ ATP + CoA + phytanic acid  (cytosol)
   Genes: SLC27A2
   Evidence: PMID 11356164, 11356164

2. MAR03482, EC 6.2.1.24
   AMP + phytanoyl-CoA + PPi ⇌ ATP + CoA + phytanic acid  (peroxisome)
   Genes: SLC27A2
   Evidence: PMID 11356164, 11356164, 10198260

3. MAR03484, EC 1.14.11.18
   AKG + O2 + phytanoyl-CoA → 2-hydroxyphytanoyl-CoA + CO2 + succinate  (peroxisome)
   Genes: PHYH
   Evidence: PMID 8954107, 8954107, 16186124, 11555634

4. MAR03486, EC 4.1.-.-
   2-hydroxyphytanoyl-CoA → 2(S)-pristanal + formyl-CoA  (peroxisome)
   Genes: HACL1 or KRTAP11-1
   Evidence: PMID 10468558, 10468558, 9166898

5. MAR03488, EC 1.14.11.18
   2(S)-pristanal + H2O + NAD+ → (2R,6S,10S)-pristanate + 2 H+ + NADH  (peroxisome)
   Genes: PHYH
   Evidence: PMID 9662422, 9662422, 11356164, 11356164

6. MAR03489, EC 6.2.1.3
   (2R,6S,10S)-pristanate + ATP + CoA ⇌ (2S)-pristanoyl-CoA + AMP + PPi  (peroxisome)
   Genes: ACSL4 or ACSBG1 or ACOT2 or ACSL3 or ACSBG2 or SLC27A2 or ACSL1 or ACSL6 or ACOT4 or ACSL5 or MEIKIN
   Evidence: PMID 11356164, 11356164

7. MAR03491, EC 5.1.99.4
   (2R)-pristanoyl-CoA ⇌ (2S)-pristanoyl-CoA  (peroxisome)
   Genes: AMACR
   Evidence: PMID 11060344, 11060359, 7649182

8. MAR03498, EC 1.3.3.6
   (2S)-pristanoyl-CoA + O2 → H2O2 + trans-2,3-dehydropristanoyl-CoA  (peroxisome)
   Genes: ACOX3 or ACOX1
   Evidence: PMID 11356164, 9271077, 11356164, 8387517, 8943006, 15599942

9. MAR03501, EC 4.2.1.17
   H2O + trans-2,3-dehydropristanoyl-CoA → 3-hydroxypristanoyl-CoA  (peroxisome)
   Genes: HADHA and EHHADH and ECI1 and ECI2
   Evidence: PMID 11060359, 16385454, 8902629, 9089413

10. MAR03503, EC 1.1.1.35, 1.1.1.211
   3-hydroxypristanoyl-CoA + NAD+ → 3-ketopristanoyl-CoA + H+ + NADH  (peroxisome)
   Genes: ACAA1 and EHHADH and HSD17B4
   Evidence: PMID 11060359, 16385454, 8902629, 9089413

11. MAR03505, EC 2.3.1.154
   3-ketopristanoyl-CoA + CoA → 4,8,12-trimethyltridecanoyl-CoA + propanoyl-CoA  (peroxisome)
   Genes: ACAA1 and MYO5B
   Evidence: PMID 10706581, 16685654

12. MAR03506, EC 1.3.3.6
   4,8,12-trimethyltridecanoyl-CoA + O2 → (4R,8R,12R)-trimethyl-(2E)-tridecenoyl-CoA + H2O2  (peroxisome)
   Genes: ACOX3 or ACOX1
   Evidence: PMID 11356164, 9271077, 11356164, 9271077, 9469587

13. MAR03508, EC 4.2.1.17
   (4R,8R,12R)-trimethyl-(2E)-tridecenoyl-CoA + H2O → 3(R)-hydroxy-(4R,8R,12R)-trimethyl-tridecanoyl-CoA  (peroxisome)
   Genes: HADHA and EHHADH and ECI1 and ECI2
   Evidence: PMID 11060359, 11060359

14. MAR03509, EC 1.1.1.35, 1.1.1.211
   3(R)-hydroxy-(4R,8R,12R)-trimethyl-tridecanoyl-CoA + NAD+ → 3-oxo-(4R,8R,12R)-trimethyl-tridecanoyl-CoA + H+ + NADH  (peroxisome)
   Genes: ACAA1 and EHHADH and HSD17B4
   Evidence: PMID 11060359, 11060359

15. MAR03510, EC 2.3.1.16
   3-oxo-(4R,8R,12R)-trimethyl-tridecanoyl-CoA + CoA → (2R,6R,10R)-trimethyl-hendecanoyl-CoA + acetyl-CoA  (peroxisome)
   Genes: ACAA1 and MYO5B
   Evidence: PMID 11060359, 11060359

16. MAR03511, EC 5.1.99.4
   (2R,6R,10R)-trimethyl-hendecanoyl-CoA → (2S,6R,10R)-trimethyl-hendecanoyl-CoA  (peroxisome)
   Genes: AMACR
   Evidence: PMID 11060359, 11060359

17. MAR03512, EC 1.3.3.6
   (2S,6R,10R)-trimethyl-hendecanoyl-CoA + O2 → (2S,6R,10R)-trimethyl-(2E)-hendecenoyl-CoA + H2O2  (peroxisome)
   Genes: ACOX3 or ACOX1
   Evidence: PMID 11356164, 9271077, 11356164, 9271077

18. MAR03513, EC 4.2.1.17
   (2S,6R,10R)-trimethyl-(2E)-hendecenoyl-CoA + H2O → 3(R)-hydroxy-(2S,6R,10)-trimethyl-hendecanoyl-CoA  (peroxisome)
   Genes: HADHA and EHHADH and ECI1 and ECI2
   Evidence: PMID 11060359, 11060359

19. MAR03514, EC 1.1.1.35, 1.1.1.211
   3(R)-hydroxy-(2S,6R,10)-trimethyl-hendecanoyl-CoA + NAD+ → 3-oxo-(2S,6R,10R)-trimethyl-hendecanoyl-CoA + H+ + NADH  (peroxisome)
   Genes: ACAA1 and EHHADH and HSD17B4
   Evidence: PMID 11060359, 11060359

20. MAR03515, EC 2.3.1.154
   3-oxo-(2S,6R,10R)-trimethyl-hendecanoyl-CoA + CoA → 4(R),8-dimethyl-nonanoyl-CoA + propanoyl-CoA  (peroxisome)
   Genes: ACAA1 and MYO5B
   Evidence: PMID 11060359, 11060359

21. MAR03493, EC 6.2.1.-
   (2R)-pristanoyl-CoA + AMP + PPi ⇌ ATP + CoA + pristanic acid  (peroxisome)
   Genes: SLC27A2
   Evidence: PMID 11356164, 11356164, 10198260